# Pyruvate metabolism - Yersinia pestis Harbin 35 (biovar Medievalis)
KEGG pathway yph00620
Organism: Yersinia pestis Harbin 35 (biovar Medievalis) (Prokaryotes > Bacteria > Enterobacteria > Yersinia)
Genes are placed on KEGG's reference pathway by orthology. The organism may not use every step.
Class: Metabolism > Carbohydrate metabolism

## Pyruvate oxidation, pyruvate => acetyl-CoA (module M00307, complete in this genome)
1. Pyruvate + Thiamin diphosphate => 2-(alpha-Hydroxyethyl)thiamine diphosphate. Pyruvate + Thiamin diphosphate <=> 2-(alpha-Hydroxyethyl)thiamine diphosphate + CO2 (R00014, EC 1.2.4.1). Catalysed by pyruvate dehydrogenase E1 component: aceE (YPC_3755).
2. 2-(alpha-Hydroxyethyl)thiamine diphosphate + Enzyme N6-(lipoyl)lysine <=> [Dihydrolipoyllysine-residue acetyltransferase] S-acetyldihydrolipoyllysine + Thiamin diphosphate (R03270, EC 1.2.4.1). Catalysed by pyruvate dehydrogenase E1 component: aceE.
3. [Dihydrolipoyllysine-residue acetyltransferase] S-acetyldihydrolipoyllysine <=> Acetyl-CoA + Enzyme N6-(dihydrolipoyl)lysine. Acetyl-CoA + Enzyme N6-(dihydrolipoyl)lysine <=> CoA + [Dihydrolipoyllysine-residue acetyltransferase] S-acetyldihydrolipoyllysine (R02569, EC 2.3.1.12). Catalysed by pyruvate dehydrogenase E2 component (dihydrolipoyllysine-residue acetyltransferase): aceF (YPC_3754).
* Alternative to steps 1-3: Pyruvate => Acetyl-CoA. Pyruvate + CoA + NAD+ <=> Acetyl-CoA + CO2 + NADH + H+ (R00209, EC 1.2.1.104). Catalysed by pyruvate dehydrogenase E1 component: aceE; dihydrolipoyl dehydrogenase: YPC_0298, lpd (YPC_3752); pyruvate dehydrogenase E2 component (dihydrolipoyllysine-residue acetyltransferase): aceF. Alternatively: 2 Reduced ferredoxin + Acetyl-CoA + CO2 + 2 H+ <=> 2 Oxidized ferredoxin + Pyruvate + CoA (R01196, EC 1.2.7.1). Catalysed by pyruvate-ferredoxin/flavodoxin oxidoreductase: nifJ (YPC_1963). Alternatively: Pyruvate + CoA + Oxidized flavodoxin <=> Acetyl-CoA + CO2 + Reduced flavodoxin (R10866, EC 1.2.8.1). Catalysed by pyruvate-ferredoxin/flavodoxin oxidoreductase: nifJ.
4. Enzyme N6-(dihydrolipoyl)lysine <=> Enzyme N6-(lipoyl)lysine. Enzyme N6-(dihydrolipoyl)lysine + NAD+ <=> Enzyme N6-(lipoyl)lysine + NADH + H+ (R07618, EC 1.8.1.4). Catalysed by dihydrolipoyl dehydrogenase: YPC_0298, lpd.

## Phosphate acetyltransferase-acetate kinase pathway, acetyl-CoA => acetate (module M00579, complete in this genome)
1. Acetyl-CoA <=> Acetyl phosphate. Acetyl-CoA + Orthophosphate <=> CoA + Acetyl phosphate (R00230, EC 2.3.1.8). Catalysed by phosphate acetyltransferase: pta (YPC_1545).
2. Acetyl phosphate <=> Acetate. ATP + Acetate <=> ADP + Acetyl phosphate (R00315, EC 2.7.2.1). Catalysed by acetate kinase: ackA (YPC_1547).

## CAM (Crassulacean acid metabolism), dark (module M00168, complete in this genome)
1. Phosphoenolpyruvate + CO2 => Oxaloacetate. Orthophosphate + Oxaloacetate <=> H2O + Phosphoenolpyruvate + CO2 (R00345, EC 4.1.1.31). Catalysed by phosphoenolpyruvate carboxylase: ppc (YPC_0287).
2. Oxaloacetate <=> (S)-Malate. (S)-Malate + NAD+ <=> Oxaloacetate + NADH + H+ (R00342, EC 1.1.1.37). Catalysed by malate dehydrogenase: mdh (YPC_0582).

## Further reactions
* (S)-Malate <=> Pyruvate + CO2. (S)-Malate + NADP+ <=> Pyruvate + CO2 + NADPH + H+ (R00216, EC 1.1.1.40). Catalysed by malate dehydrogenase (oxaloacetate-decarboxylating)(NADP+): maeB (YPC_1344).
* Pyruvate <=> Phosphoenolpyruvate. ATP + Pyruvate + H2O <=> AMP + Phosphoenolpyruvate + Orthophosphate (R00199, EC 2.7.9.2). Catalysed by pyruvate, water dikinase: pps (YPC_2043).
* Phosphoenolpyruvate => Pyruvate. ATP + Pyruvate <=> ADP + Phosphoenolpyruvate (R00200, EC 2.7.1.40). Catalysed by pyruvate kinase: pykF (YPC_2025), pykA (YPC_2250).
* Acetyl phosphate => Acetate. Acetyl phosphate + H2O <=> Acetate + Orthophosphate (R00317, EC 3.6.1.7). Catalysed by acylphosphatase: yccX (YPC_2713).
* Acetyl-CoA + Formate <=> Pyruvate. Acetyl-CoA + Formate <=> CoA + Pyruvate (R00212, EC 2.3.1.54). Catalysed by formate C-acetyltransferase: pflB (YPC_2789).
* Acetate <=> Acetyl adenylate. ATP + Acetate <=> Diphosphate + Acetyl adenylate (R00316, EC 6.2.1.1). Catalysed by acetyl-CoA synthetase: acs (YPC_0757).
* Acetyl adenylate <=> Acetyl-CoA. Acetyl adenylate + CoA <=> AMP + Acetyl-CoA (R00236, EC 6.2.1.1). Catalysed by acetyl-CoA synthetase: acs.
* Acetyl-CoA => (S)-Malate. (S)-Malate + CoA <=> Acetyl-CoA + H2O + Glyoxylate (R00472, EC 2.3.3.9). Catalysed by malate synthase: aceB (YPC_0021).
* (S)-Malate <=> Pyruvate. (S)-Malate + NAD+ <=> Pyruvate + CO2 + NADH + H+ (R00214, EC 1.1.1.38). Catalysed by malate dehydrogenase (oxaloacetate-decarboxylating): sfcA (YPC_2642).
* Pyruvate => Acetate. Pyruvate + Ubiquinone + H2O <=> Acetate + Ubiquinol + CO2 (R03145, EC 1.2.5.1). Catalysed by pyruvate dehydrogenase (quinone): poxB (YPC_2826).
* Acetyl-CoA => Malonyl-CoA. ATP + Acetyl-CoA + HCO3- <=> ADP + Orthophosphate + Malonyl-CoA (R00742, EC 6.4.1.2). Catalysed by acetyl-CoA carboxylase, biotin carboxylase subunit: accC (YPC_4349); acetyl-CoA carboxylase carboxyl transferase subunit alpha: accA (YPC_1099); acetyl-CoA carboxylase carboxyl transferase subunit beta: accD (YPC_1521); acetyl-CoA carboxylase biotin carboxyl carrier protein: accB (YPC_4348).
* Acetyl-CoA => alpha-Isopropylmalate. alpha-Isopropylmalate + CoA <=> Acetyl-CoA + 3-Methyl-2-oxobutanoic acid + H2O (R01213, EC 2.3.3.13). Catalysed by 2-isopropylmalate synthase: leuA (YPC_4045).
* Pyruvate <=> (R)-Lactate. (R)-Lactate + Quinone <=> Pyruvate + Hydroquinone (R11591, EC 1.1.5.12). Catalysed by D-lactate dehydrogenase (quinone): dld (YPC_3037).
* (R)-Lactate <=> Pyruvate. (R)-Lactate + NAD+ <=> Pyruvate + NADH + H+ (R00704, EC 1.1.1.28). Catalysed by D-lactate dehydrogenase (quinone): dld; D-lactate dehydrogenase: ldhA (YPC_1958).
* Oxaloacetate <=> Phosphoenolpyruvate. ATP + Oxaloacetate <=> ADP + Phosphoenolpyruvate + CO2 (R00341, EC 4.1.1.49). Catalysed by phosphoenolpyruvate carboxykinase (ATP): pck (YPC_0074).
* Phosphoenolpyruvate => Pyruvate. Nucleoside triphosphate + Pyruvate <=> NDP + Phosphoenolpyruvate (R02320, EC 2.7.1.40). Catalysed by pyruvate kinase: pykF, pykA.
* (S)-Malate <=> Fumarate. (S)-Malate <=> Fumarate + H2O (R01082, EC 4.2.1.2). Catalysed by fumarate hydratase, class I: fumA (YPC_3653); fumarate hydratase, class II: fumC (YPC_1896).
* Fumarate => Succinate. Quinone + Succinate <=> Hydroquinone + Fumarate (R02164, EC 1.3.5.1). Catalysed by succinate dehydrogenase flavoprotein subunit: frdA (YPC_0642); succinate dehydrogenase iron-sulfur subunit: frdB (YPC_0643); succinate dehydrogenase subunit C: frdC (YPC_0644); succinate dehydrogenase subunit D: frdD (YPC_0645).
* (S)-Lactate => Pyruvate. (S)-Lactate + 2 Ferricytochrome c <=> Pyruvate + 2 Ferrocytochrome c + 2 H+ (R00196, EC 1.1.2.3). Catalysed by L-lactate dehydrogenase (cytochrome): lldD (YPC_2578).
* Acetaldehyde <=> Acetyl-CoA. Acetaldehyde + CoA + NAD+ <=> Acetyl-CoA + NADH + H+ (R00228, EC 1.2.1.10). Catalysed by acetaldehyde dehydrogenase / alcohol dehydrogenase: adhE (YPC_1802).
* Ethanol <=> Acetaldehyde. Ethanol + NAD+ <=> Acetaldehyde + NADH + H+ (R00754, EC 1.1.1.1). Catalysed by S-(hydroxymethyl)glutathione dehydrogenase / alcohol dehydrogenase: YPC_2652; acetaldehyde dehydrogenase / alcohol dehydrogenase: adhE.
* (R)-S-Lactoylglutathione => (R)-Lactate. (R)-S-Lactoylglutathione + H2O <=> Glutathione + (R)-Lactate (R01736, EC 3.1.2.6). Catalysed by hydroxyacylglutathione hydrolase: gloB (YPC_1125), ycbL (YPC_2758).
* (R)-S-Lactoylglutathione <=> Methylglyoxal. (R)-S-Lactoylglutathione <=> Glutathione + Methylglyoxal (R02530, EC 4.4.1.5). Catalysed by lactoylglutathione lyase: gloA (YPC_2011).

## Other genes on the map
* ghrB (YPC_4599): D-isomer specific 2-hydroxyacid dehydrogenase family protein [K00090; EC 1.1.1.79, 1.1.1.81, 1.1.1.215]

## Modules complete in this genome
* Phosphate acetyltransferase-acetate kinase pathway, acetyl-CoA => acetate (M00579)
* CAM (Crassulacean acid metabolism), dark (M00168)
* Pyruvate oxidation, pyruvate => acetyl-CoA (M00307)
